Base excision repair - Vibrio vulnificus YJ016
KEGG pathway vvy03410
Organism: Vibrio vulnificus YJ016 (Prokaryotes > Bacteria > other Gammaproteobacteria > Vibrio)
Derived from the reference map by orthology, which does not show that the pathway is active here.
Class: Genetic Information Processing > Replication and repair

Base excision repair (BER) is the predominant DNA damage repair pathway for the processing of small base lesions, derived from oxidation and alkylation damages. BER is normally defined as DNA repair initiated by lesion-specific DNA glycosylases and completed by either of the two sub-pathways: short-patch BER where only one nucleotide is replaced and long-patch BER where 2-13 nucleotides are replaced. Each sub-pathway of BER relies on the formation of protein complexes that assemble at the site of the DNA lesion and facilitate repair in a coordinated fashion. This process of complex formation appears to provide an increase in specificity and efficiency to the BER pathway, thereby facilitating the maintenance of genome integrity by preventing the accumulation of highly toxic repair intermediates.

## Genes
  VV1186: EndoIII-related endonuclease [K10773; EC 3.2.2.-, 4.2.99.18]
  VV0655: uracil DNA glycosylase [K03648; EC 3.2.2.27]
  VV2884: A/G-specific adenine glycosylase [K03575; EC 3.2.2.31]
  VV0289: formamidopyrimidine-DNA glycosylase [K10563; EC 3.2.2.23, 4.2.99.18]
  VV2881: putative DNA glycosylase [K01247; EC 3.2.2.21]
  VVA0035: adenosine deaminase [K13529; EC 3.2.2.21]
  VV1398: 3-methyladenine DNA glycosylase [K01246; EC 3.2.2.20]
  VV2334: exodeoxyribonuclease III [K01142; EC 3.1.11.2]
  VV0654: endonuclease IV [K01151; EC 3.1.21.2]
  VV0186: DNA polymerase I [K02335; EC 2.7.7.7]
  VV0667: single-stranded DNA-specific exonuclease [K07462; EC 3.1.-.-]
  VV0982: NAD-dependent DNA ligase [K01972; EC 6.5.1.2]
